One subsystem of Path2Models BMID000000140920, a genome-scale metabolic model of Rahnella aquatilis (strain ATCC 33071 / DSM 4594 / JCM 1683 / NBRC 105701 / NCIMB 13365 / CIP 78.65): 14 reactions and 11 genes.
The model assigns no subsystems; reactions are grouped by the KEGG pathway of their KEGG reaction, so a group may be only a fragment of its pathway. Arrows are two-way because the pipeline did not curate directions.

- H(+) + UDP-N-acetylmuramoyl-L-alanyl-D-glutamyl-6-carboxy-L-lysyl-D-alanyl-D-alanine + ADP + phosphate <-> UDP-N-acetylmuramoyl-L-alanyl-D-gamma-glutamyl-meso-2,6-diaminoheptanedioate(4-) + ATP + D-alanyl-D-alanine in the intracellular. UDP-N-acetylmuramoyl-L-alanyl-D-glutamyl-meso-2,6-diaminoheptanedioate:D-alanyl-D-alanine ligase(ADP-forming) (EC 6.3.2.10, 6.3.2.15), encoded by Rahaq2_3830. KEGG R04617.
- H(+) + D-alanyl-D-alanine + ADP + phosphate <-> 2 D-alanine zwitterion + ATP in the intracellular. D-alanine:D-alanine ligase (ADP-forming) (EC 6.3.2.4), encoded by Rahaq2_3089 or Rahaq2_3824. KEGG R01150.
- H(+) + ADP + UDP-N-acetyl-alpha-D-muramoyl-L-alanyl-gamma-D-glutamyl-L-lysyl-D-alanyl-D-alanine + phosphate <-> ATP + D-alanyl-D-alanine + UDP-N-acetylmuramoyl-L-alanyl-D-gamma-glutamyl-L-lysine(3-) in the intracellular. UDP-N-acetylmuramoyl-L-alanyl-D-glutamyl-L-lysine:alanyl-D-alanine ligase (ADP-forming) (EC 6.3.2.10), encoded by Rahaq2_3830. KEGG R04573.
- H(+) + UDP-N-acetylmuramoyl-L-alanyl-D-gamma-glutamyl-meso-2,6-diaminoheptanedioate(4-) + ADP + phosphate <-> ATP + meso-2,6-diaminopimelic acid dizwitterion + UDP-N-acetylmuramoyl-L-alanyl-D-glutamate(4-) in the intracellular. UDP-N-acetylmuramoyl-L-alanyl-D-glutamate:(L)-meso-2,6-diaminoheptanedioate gamma-ligase (ADP-forming) (EC 6.3.2.13), encoded by Rahaq2_3831. KEGG R02788.
- H(+) + ADP + phosphate + UDP-N-acetylmuramoyl-L-alanyl-D-glutamate(4-) <-> UDP-N-acetylmuramoyl-L-alaninate(3-) + ATP + D-glutamate in the intracellular. UDP-N-acetylmuramoyl-L-alanine:D-glutamate ligase(ADP-forming) (EC 6.3.2.9), encoded by Rahaq2_3828. KEGG R02783.
- H(+) + UDP-N-acetylmuramoyl-L-alaninate(3-) + ADP + phosphate <-> ATP + L-alanine zwitterion + UDP-N-acetyl-alpha-D-muramate in the intracellular. UDP-N-acetylmuramate:L-alanine ligase (ADP-forming) (EC 6.3.2.8), encoded by Rahaq2_3825. KEGG R03193.
- H(+) + NADH(2-) + UDP-N-acetyl-3-O-(1-carboxylatovinyl)-alpha-D-glucosamine <-> UDP-N-acetyl-alpha-D-muramate + NAD(+) in the intracellular. UDP-N-acetylmuramate:NADP+ oxidoreductase (EC 1.1.1.158), encoded by Rahaq2_4258. KEGG R03191.
- H(+) + UDP-N-acetyl-3-O-(1-carboxylatovinyl)-alpha-D-glucosamine + NADPH <-> NADP(+) + UDP-N-acetyl-alpha-D-muramate in the intracellular. UDP-N-acetylmuramate:NADP+ oxidoreductase (EC 1.1.1.158), encoded by Rahaq2_4258. KEGG R03192.
- H2O + Undecaprenyl diphosphate <-> H(+) + ditrans,octacis-undecaprenyl phosphate + phosphate in the intracellular. undecaprenyl-diphosphate phosphohydrolase (EC 3.6.1.27), encoded by Rahaq2_0639. KEGG R05627.
- undecaprenyldiphosphonato-N-acetylmuramoyl-L-alanyl-D-gamma-glutamyl-L-lysyl-D-alanyl-D-alanine + UMP(2-) <-> UDP-N-acetyl-alpha-D-muramoyl-L-alanyl-gamma-D-glutamyl-L-lysyl-D-alanyl-D-alanine + ditrans,octacis-undecaprenyl phosphate in the intracellular. UDPMurAc(oyl-L-Ala-D-gamma-Glu-L-Lys-D-Ala-D-Ala):undecaprenyl-phosphate phospho-N-acetylmuramoyl-pentapeptide-transferase (EC 2.7.8.13), encoded by Rahaq2_3829. KEGG R05629.
- UDP-N-acetylmuramoyl-L-alanyl-D-glutamyl-6-carboxy-L-lysyl-D-alanyl-D-alanine + ditrans,octacis-undecaprenyl phosphate <-> N-acetylmuramoyl-L-alanyl-D-glutamyl-meso-2,6-diaminopimelyl-D-alanyl-D-alanine-diphosphoundecaprenol + UMP(2-) in the intracellular. UDP-N-acetylmuramoyl-L-alanyl-gamma-D-glutamyl-meso-2,6-diaminopimeloyl-D-alanyl-D-alanine:undecaprenyl-phosphate phospho-N-acetylmuramoyl-pentapeptide-transferase (EC 2.7.8.13), encoded by Rahaq2_3829. KEGG R05630.
- H(+) + N-acetylmuramoyl-L-alanyl-D-glutamyl-meso-2,6-diaminopimelyl-D-alanyl-D-alanine-diphosphoundecaprenyl-N-acetylglucosamine + UDP <-> N-acetylmuramoyl-L-alanyl-D-glutamyl-meso-2,6-diaminopimelyl-D-alanyl-D-alanine-diphosphoundecaprenol + UDP-N-acetyl-alpha-D-glucosamine(2-) in the intracellular. UDP-N-acetyl-D-glucosamine:undecaprenyl-diphospho-N-acetylmuramoyl-L-alanyl-gamma-D-glutamyl-meso-2,6-diaminopimeloyl-D-alanyl-D-alanine 4-beta-N-acetylglucosaminlytransferase (EC 2.4.1.227), encoded by Rahaq2_3826. KEGG R05032, R06174.
- UDP-N-acetyl-alpha-D-glucosamine(2-) + phosphoenolpyruvate <-> UDP-N-acetyl-3-O-(1-carboxylatovinyl)-alpha-D-glucosamine + phosphate in the intracellular. Phosphoenolpyruvate:UDP-N-acetyl-D-glucosamine 1-carboxyvinyl-transferase (EC 2.5.1.7), encoded by Rahaq2_4068. KEGG R00660.
- H(+) + undecaprenyldiphosphonato-N-acetyl-(N-acetylglucosaminyl)muramoyl-L-alanyl-gamma-D-glutamyl-L-lysyl-D-alanyl-D-alanine + UDP <-> undecaprenyldiphosphonato-N-acetylmuramoyl-L-alanyl-D-gamma-glutamyl-L-lysyl-D-alanyl-D-alanine + UDP-N-acetyl-alpha-D-glucosamine(2-) in the intracellular. UDP-N-acetyl-D-glucosamine:N-acetyl-alpha-D-muramyl(oyl-L-Ala-gamma-D-Glu-L-Lys-D-Ala-D-Ala)-diphosphoundecaprenol 4-beta-N-acetylglucosaminlytransferase (EC 2.4.1.227), encoded by Rahaq2_3826. KEGG R05662, R06173.

Genes: Rahaq2_3830, Rahaq2_3831, Rahaq2_3825, Rahaq2_3828, Rahaq2_3089, Rahaq2_3824, Rahaq2_4068, Rahaq2_4258, Rahaq2_0639, Rahaq2_3826, Rahaq2_3829

Subsystem: Peptidoglycan biosynthesis